Pflur (auz107/DS_Lab): Pantothenate and CoA Biosynthesis
Organism: an organism or community that the file does not name
16 reactions and 20 genes.

1. acetolactate synthase isozyme__putative acetolactate synthase large subunit__putative acetohydroxyacid synthase, EC 2.2.1.6
   2 pyruvate → 2-acetolactate + CO2  (cytoplasm)
   Genes: (1_PFLU5220 and 1_PFLU5219) or (1_PFLU1503) or (1_PFLU3087)

2. Spontaneous: 2-acetolactate to diacetyl
   2-acetolactate → CO2 + diacetyl  (cytoplasm)

3. dihydroxy-acid dehydratase__putative dihydroxy-acid dehydratase, EC 4.2.1.9
   2,3-dihydroxy-isovalerate → 2-keto-isovalerate  (cytoplasm)
   Genes: (1_PFLU5797) or (1_PFLU2367)

4. 3-methyl-2-oxobutanoate hydroxymethyltransferase, EC 2.1.2.11
   2-keto-isovalerate + 5,10-methylene-THF → 2-dehydropantoate + tetrahydrofolate  (cytoplasm)
   Genes: 1_PFLU5241

5. putative 2-dehydropantoate 2-reductase__2-dehydropantoate 2-reductase, EC 1.1.1.169
   2-dehydropantoate + NADPH → L-pantoate + NADP+  (cytoplasm)
   Genes: (1_PFLU1707) or (1_PFLU4928)

6. pantoate--beta-alanine ligase, EC 6.3.2.1
   ATP + beta-alanine + L-pantoate → AMP + diphosphate + pantothenate  (cytoplasm)
   Genes: 1_PFLU5242

7. pantothenate kinase, EC 2.7.1.33
   ATP + pantothenate → ADP + D-4'-phosphopantothenate  (cytoplasm)
   Genes: 1_PFLU5542

8. coenzyme A biosynthesis bifunctional protein, EC 6.3.2.5
   CTP + D-4'-phosphopantothenate + L-cysteine → CMP + diphosphate + R-4'-phosphopantothenoyl-L-cysteine  (cytoplasm)
   Genes: 1_PFLU5983

9. 4'-phosphopantothenoylcysteine decarboxylase, EC 4.1.1.36
   R-4'-phosphopantothenoyl-L-cysteine → CO2 + pantetheine 4'-phosphate  (cytoplasm)
   Genes: 1_PFLU5983

10. phosphopantetheine adenylyltransferase, EC 2.7.7.3
   ATP + pantetheine 4'-phosphate → dephospho-CoA + diphosphate  (cytoplasm)
   Genes: 1_PFLU5791

11. MdcB; 2-(5''-triphosphoribosyl)-3'-dephosphocoenzyme-A synthase, EC 2.7.8.25
   ATP + dephospho-CoA ⇌ 2'-(5''-triphosphoribosyl)-3'-dephospho-CoA + adenine  (cytoplasm)
   Genes: 1_PFLU5742

12. dephospho-CoA kinase, EC 2.7.1.24
   ATP + dephospho-CoA → ADP + CoA  (cytoplasm)
   Genes: 1_PFLU0789

13. PcpS; phosphopanteinyl transferase, EC 2.7.8.7
   apo-[acp] + CoA → ACP + adenosine-3',5'-bisphosphate  (cytoplasm)
   Genes: 1_PFLU4722

14. putative D-hydantoinase, EC 3.5.2.2
   dihydrouracil → 3-ureidopropionate  (cytoplasm)
   Genes: 1_PFLU3942

15. N-carbamoyl-L-amino acid hydrolase__AmaB; N-carbamoyl-L-amino acid amidohydrolase, EC 3.5.1.87
   3-ureidopropionate → ammonia + beta-alanine + CO2  (cytoplasm)
   Genes: (1_PFLU3987) or (1_PFLU3940)

16. PydA; dihydropyrimidine dehydrogenase, EC 1.3.1.2
   dihydrouracil + NADP+ ⇌ NADPH + uracil  (cytoplasm)
   Genes: 1_PFLU3944